# Cardiolipin Biosynthesis CL(22:5(4Z,7Z,10Z,13Z,16Z)/22:5(7Z,10Z,13Z,16Z,19Z)/18:2(9Z,12Z)/18:4(6Z,9Z,12Z,15Z)) (SMP0255242)

Organism: Homo sapiens
Category: Metabolite Pathway / Metabolic

## Summary
Cardiolipin (CL) is an important component of the inner mitochondrial membrane where it constitutes about 20% of the total lipid composition. It is essential for the optimal function of numerous enzymes that are involved in mitochondrial energy metabolism (Wikipedia). Cardiolipin biosynthesis occurs mainly in the mitochondria, but there also exists an alternative synthesis route for CDP-diacylglycerol that takes place in the endoplasmic reticulum. This second route may supplement this pathway. All membrane-localized enzymes are coloured dark green in the image. First, dihydroxyacetone phosphate (or glycerone phosphate) from glycolysis is used by the cytosolic enzyme glycerol-3-phosphate dehydrogenase [NAD(+)] to synthesize sn-glycerol 3-phosphate. Second, the mitochondrial outer membrane enzyme glycerol-3-phosphate acyltransferase esterifies an acyl-group to the sn-1 position of sn-glycerol 3-phosphate to form 1-acyl-sn-glycerol 3-phosphate (lysophosphatidic acid or LPA). Third, the enzyme 1-acyl-sn-glycerol-3-phosphate acyltransferase converts LPA into phosphatidic acid (PA or 1,2-diacyl-sn-glycerol 3-phosphate) by esterifying an acyl-group to the sn-2 position of the glycerol backbone. PA is then transferred to the inner mitochondrial membrane to continue cardiolipin synthesis. Fourth, magnesium-dependent phosphatidate cytidylyltransferase catalyzes the conversion of PA into CDP-diacylglycerol. Fifth, CDP-diacylglycerol--glycerol-3-phosphate 3-phosphatidyltransferase synthesizes phosphatidylglycerophosphate (PGP). Sixth, phosphatidylglycerophosphatase and protein-tyrosine phosphatase dephosphorylates PGP to form phosphatidylglycerol (PG). Last, cardiolipin synthase catalyzes the synthesis of cardiolipin by transferring a phosphatidyl group from a second CDP-diacylglycerol to PG. It requires a divalent metal cation cofactor.

## Reactions among these elements
1. Dihydroxyacetone phosphate + NADH => Glycerol 3-phosphate + NAD; catalyst: Glycerol-3-phosphate dehydrogenase [NAD(+)], cytoplasmic (GPD1)
2. Osbondoyl-CoA + Glycerol 3-phosphate => Coenzyme A + LysoPA(22:5(4Z,7Z,10Z,13Z,16Z)/0:0); catalyst: Glycerol-3-phosphate acyltransferase (GPAM)
3. LysoPA(22:5(4Z,7Z,10Z,13Z,16Z)/0:0) + Clupanodonoyl-CoA => PA(22:5(4Z,7Z,10Z,13Z,16Z)/22:5(7Z,10Z,13Z,16Z,19Z)) + Coenzyme A; catalyst: 1-Acyl-sn-glycerol-3-phosphate acyltransferase epsilon (AGPAT5)
4. Cytidine triphosphate + PA(22:5(4Z,7Z,10Z,13Z,16Z)/22:5(7Z,10Z,13Z,16Z,19Z)) => Pyrophosphate + CDP-DG(22:5(4Z,7Z,10Z,13Z,16Z)/22:5(7Z,10Z,13Z,16Z,19Z)); catalyst: Phosphatidate cytidylyltransferase 2 (CDS2)
5. CDP-DG(22:5(4Z,7Z,10Z,13Z,16Z)/22:5(7Z,10Z,13Z,16Z,19Z)) + Glycerol 3-phosphate => PGP(22:5(4Z,7Z,10Z,13Z,16Z)/22:5(7Z,10Z,13Z,16Z,19Z)) + Cytidine monophosphate; catalyst: CDP-diacylglycerol--glycerol-3-phosphate 3-phosphatidyltransferase, mitochondrial (PGS1)

## Proteins
Glycerol-3-phosphate dehydrogenase [NAD(+)], cytoplasmic (GPD1, P21695); 1-Acyl-sn-glycerol-3-phosphate acyltransferase epsilon (AGPAT5, Q9NUQ2); Phosphatidate cytidylyltransferase 2 (CDS2, O95674); CDP-diacylglycerol--glycerol-3-phosphate 3-phosphatidyltransferase, mitochondrial (PGS1, Q32NB8); Phosphatidylglycerophosphatase and protein-tyrosine phosphatase 1 (PTPMT1, Q8WUK0); Cardiolipin synthase (CRLS1, Q9UJA2); Glycerol-3-phosphate acyltransferase

## Genes in the diagram
GPAM

## Metabolites
CDP-DG(22:5(4Z,7Z,10Z,13Z,16Z)/22:5(7Z,10Z,13Z,16Z,19Z)); Clupanodonoyl-CoA; Coenzyme A; Cytidine monophosphate; Cytidine triphosphate; Dihydroxyacetone phosphate; Glycerol 3-phosphate; Hydrogen Ion; LysoPA(22:5(4Z,7Z,10Z,13Z,16Z)/0:0); NAD; NADH; Osbondoyl-CoA; PA(22:5(4Z,7Z,10Z,13Z,16Z)/22:5(7Z,10Z,13Z,16Z,19Z)); PG(16:0/16:0); PGP(22:5(4Z,7Z,10Z,13Z,16Z)/22:5(7Z,10Z,13Z,16Z,19Z)); Phosphate; Pyrophosphate; Water

## References
PMID 16678169, PMID 21173190, PMID 22409430, PMID 18238778, PMID 24549054, PMID 7772607, PMID 14702039, PMID 17974005